One subsystem of 35814.53 (emmamglass/ProbioticsAndWomensHealth), a genome-scale metabolic model of Bordetella holmesii: 21 reactions and 19 genes.
The model file names no subsystems; reactions are grouped by the subsystem or pathway that their identifiers have in BiGG, VMH, KEGG or MetaCyc, so a group may be only a fragment of its pathway.
The model names genes by KEGG entries, such as bhm:D558_2788. These are probably homologs, not this organism's own genes.

1. 3-Hydroxyacyl-Coa Dehydrogenase (C16:0), EC 1.1.1.211, 1.1.1.35
   3-Oxopalmitoyl-CoA + NADH + H+ <-> (S)-3-Hydroxyhexadecanoyl-CoA + NAD  (cytosol)
   Genes: bhm:D558_2788 or bho:D560_2810

2. Enoyl-Coa Hydratase (C16:0), EC 4.2.1.17, 4.2.1.74
   (S)-3-Hydroxyhexadecanoyl-CoA <-> H2O + (2E)-Hexadecenoyl-CoA  (cytosol)
   Genes: bhm:D558_1732 or dex:HWD60_13890 or bho:D560_2810 or nao:Y958_07130 or bho:D560_1022 or bho:D560_1775 or bho:D560_0554 or btrm:SAMEA390648704173 or bho:D560_0575

3. 3-Hydroxyacyl-Coa Dehydrogenase (C10:0), EC 1.1.1.211, 1.1.1.35
   3-Oxodecanoyl-CoA + NADH + H+ <-> (S)-Hydroxydecanoyl-CoA + NAD  (cytosol)
   Genes: bhm:D558_2788

4. Enoyl-Coa Hydratase (C10:0), EC 4.2.1.17, 4.2.1.74
   (S)-Hydroxydecanoyl-CoA <-> H2O + (2E)-Decenoyl-CoA  (cytosol)
   Genes: bhm:D558_1732 or dex:HWD60_13890 or bho:D560_2810 or nao:Y958_07130 or bho:D560_1022 or bho:D560_1775 or bho:D560_0554 or btrm:SAMEA390648704173 or bho:D560_0575

5. 3-Hydroxyacyl-Coa Dehydrogenase (C12:0), EC 1.1.1.211, 1.1.1.35
   3-Oxododecanoyl-CoA + NADH + H+ <-> (S)-3-Hydroxydodecanoyl-CoA + NAD  (cytosol)
   Genes: bhm:D558_2788 or bho:D560_2810

6. Enoyl-Coa Hydratase (C12:0), EC 4.2.1.17, 4.2.1.74
   (S)-3-Hydroxydodecanoyl-CoA <-> H2O + (2E)-Dodecenoyl-CoA  (cytosol)
   Genes: bhm:D558_1732 or dex:HWD60_13890 or bho:D560_2810 or nao:Y958_07130 or bho:D560_1022 or bho:D560_1775 or bho:D560_0554 or btrm:SAMEA390648704173 or bho:D560_0575

7. 3-Hydroxyacyl-Coa Dehydrogenase (C14:0), EC 1.1.1.211, 1.1.1.35
   3-Oxotetradecanoyl-CoA + NADH + H+ <-> (S)-3-Hydroxytetradecanoyl-CoA + NAD  (cytosol)
   Genes: bhm:D558_2788 or bho:D560_2810

8. Enoyl-Coa Hydratase (C14:0), EC 4.2.1.17, 4.2.1.74
   (S)-3-Hydroxytetradecanoyl-CoA <-> H2O + (2E)-Tetradecenoyl-CoA  (cytosol)
   Genes: bhm:D558_1732 or dex:HWD60_13890 or bho:D560_2810 or nao:Y958_07130 or bho:D560_1022 or bho:D560_1775 or bho:D560_0554 or btrm:SAMEA390648704173 or bho:D560_0575

9. Palmitoyl-Coa Deacylase, EC 3.1.2.2, 3.1.2.22
   H2O + Palmitoyl-CoA -> CoA + H+ + Palmitate  (cytosol)
   Genes: bho:D560_3862 or cya:CYA_2852

10. 3-ketoacyl-CoA thiolase, EC 2.3.1.16
   CoA + 3-Oxododecanoyl-CoA <-> Acetyl-CoA + Decanoyl-CoA  (cytosol)
   Genes: bho:D560_2807 or bho:D560_2722

11. Acetyl-Coa C-Acyltransferase, Putative / 3-Ketoacyl-Coa Thiolase, Putative, EC 2.3.1.16, 2.3.1.9
   Acetyl-CoA + Butyryl-CoA <-> CoA + 3-Oxohexanoyl-CoA  (cytosol)
   Genes: bho:D560_0758 or bho:D560_1501 or bho:D560_2807 or bho:D560_2722 or bho:D560_2811

12. 3-Hydroxyacyl-Coa Dehydrogenase (C6:0), EC 1.1.1.211, 1.1.1.35
   3-Oxohexanoyl-CoA + NADH + H+ <-> (S)-Hydroxyhexanoyl-CoA + NAD  (cytosol)
   Genes: bhm:D558_2788 or bho:D560_2810

13. Enoyl-Coa Hydratase (C6:0), EC 4.2.1.-, 4.2.1.17, 4.2.1.74
   (S)-Hydroxyhexanoyl-CoA <-> H2O + (2E)-Hexenoyl-CoA  (cytosol)
   Genes: bhm:D558_1732 or dex:HWD60_13890 or bho:D560_2810 or nao:Y958_07130 or bho:D560_1022 or bho:D560_1775 or bho:D560_0554 or btrm:SAMEA390648704173 or bho:D560_0575

14. 3-ketoacyl-CoA thiolase, EC 2.3.1.155, 2.3.1.16
   CoA + 3-Oxopalmitoyl-CoA <-> Acetyl-CoA + Myristoyl-CoA  (cytosol)
   Genes: bho:D560_2807 or bho:D560_2722

15. Acetyl-Coa C-Acyltransferase, Putative / 3-Ketoacyl-Coa Thiolase, Putative, EC 2.3.1.16
   Acetyl-CoA + Hexanoyl-CoA <-> CoA + 3-Oxooctanoyl-CoA  (cytosol)
   Genes: bho:D560_2807 or bho:D560_2722

16. 3-Hydroxyacyl-Coa Dehydrogenase (C8:0), EC 1.1.1.211, 1.1.1.35
   3-Oxooctanoyl-CoA + NADH + H+ <-> (S)-Hydroxyoctanoyl-CoA + NAD  (cytosol)
   Genes: bhm:D558_2788 or bho:D560_2810

17. Enoyl-Coa Hydratase (C8:0), EC 4.2.1.17, 4.2.1.74
   (S)-Hydroxyoctanoyl-CoA <-> H2O + (2E)-Octenoyl-CoA  (cytosol)
   Genes: bhm:D558_1732 or dex:HWD60_13890 or bho:D560_2810 or nao:Y958_07130 or bho:D560_1022 or bho:D560_1775 or bho:D560_0554 or btrm:SAMEA390648704173 or bho:D560_0575

18. 3-ketoacyl-CoA thiolase, EC 2.3.1.16
   CoA + 3-Oxotetradecanoyl-CoA <-> Acetyl-CoA + Lauroyl-CoA  (cytosol)
   Genes: bho:D560_2807 or bho:D560_2722

19. 3-ketoacyl-CoA thiolase, EC 2.3.1.16
   CoA + 3-Oxodecanoyl-CoA <-> Acetyl-CoA + Octanoyl-CoA  (cytosol)
   Genes: bho:D560_2807 or bho:D560_2722

20. (3S)-3-Hydroxyacyl-CoA hydro-lyase, EC 4.2.1.-, 4.2.1.134, 4.2.1.17
   (S)-3-Hydroxyacyl-CoA <-> trans-2-Enoyl-CoA + H2O  (cytosol)
   Genes: dex:HWD60_13890

21. (3R)-3-Hydroxyacyl-CoA:NADP+ oxidoreductase, EC 1.1.1.330, 1.1.1.36
   (R)-3-Hydroxyacyl-CoA + NADP <-> 3-Oxoacyl-CoA + NADPH + H+  (cytosol)
   Genes: bho:D560_3429 or bho:D560_2436

Subsystem: Fatty acid elongation